Glutathione metabolism in Latilactobacillus sakei
Subsystem of Lactobacillus sakei strain RI-500 (Tjmoutinho/Lactobacillus), a genome-scale metabolic model of Latilactobacillus sakei. It holds 4 reactions and 4 genes.
The model file names no subsystems; reactions are grouped by the subsystem or pathway that their identifiers have in BiGG, VMH, KEGG or MetaCyc, so a group may be only a fragment of its pathway.

reaction | equation | compartment | EC | gene rule | PMID
rxn00650_c: L-cysteinylglycine dipeptidase | H2O + Cys-Gly ⇌ Glycine + L-Cysteine | cytosol | 3.4.11.1, 3.4.11.2, 3.4.11.23 | 1599__SBML_DOTBSBML_DOT__peg_._560 or 1599__SBML_DOTBSBML_DOT__peg_._188 | -
rxn00646_c: L-Glutamate:L-cysteine gamma-ligase (ADP-forming) | ATP + L-Glutamate + L-Cysteine → ADP + Phosphate + H+ + gamma-Glutamylcysteine | cytosol | 6.3.2.2 | 1599__SBML_DOTBSBML_DOT__peg_._1897 | -
rxn00350_c: glutathione gamma-glutamylaminopeptidase | L-Glutamate + Cys-Gly → H2O + GSH | cytosol | 2.3.2.2, 3.4.19.13 | - | -
rxn06060_c: Thiosulfate:thiol sulfurtransferase | 2 GSH + H2S2O3 ⇌ H+ + Sulfite + Oxidized glutathione + H2S | cytosol | 2.8.1.3 | 1599__SBML_DOTBSBML_DOT__peg_._651 | -